modelPP_Insulin (edkerk/pcSecYeastSpecies): Tyrosine, Tryptophan, and Phenylalanine Metabolism
Organism: Komagataella phaffii GS115
3 reactions.
The model file names no subsystems; reactions are grouped by the subsystem or pathway that their identifiers have in BiGG, VMH, KEGG or MetaCyc, so a group may be only a fragment of its pathway.

1. 2-deoxy-D-arabino-heptulosonate 7-phosphate synthetase, mitochondrial, EC 2.5.1.54
   H2O + Phosphoenolpyruvate + D-Erythrose 4-phosphate => Phosphate + 2-Dehydro-3-deoxy-D-arabino-heptonate 7-phosphate  (mitochondrion)

2. diamine transaminase, EC 2.3.1.57
   Acetyl-CoA + Spermine => H+ + CoA + N1-Acetylspermine  (cytoplasm)

3. prephenate dehydrogenase, EC 1.3.1.12
   NAD+ + Prephenate => CO2 + NADH + 3-(4-Hydroxyphenyl)pyruvate  (cytoplasm)